Pathway: 2-Oxocarboxylic acid metabolism - Diuraphis noxia (Russian wheat aphid)
KEGG pathway dnx01210
Organism: Diuraphis noxia (Russian wheat aphid) (Eukaryotes > Animals > Insects > other Insecta)
Genes are placed on KEGG's reference pathway by orthology. The organism may not use every step.
Class: Pathway map

Citrate cycle, first carbon oxidation, oxaloacetate => 2-oxoglutarate (module M00010, complete in this genome)
1) Oxaloacetate + Acetyl-CoA => Citrate. Citrate + CoA <=> Acetyl-CoA + H2O + Oxaloacetate (R00351, EC 2.3.3.1). Catalysed by citrate synthase: kdn (107163314).
2) Citrate => Isocitrate. Citrate <=> cis-Aconitate + H2O (R01325, EC 4.2.1.3). Catalysed by aconitate hydratase: 107161881, 107161934, 107169247. Then: Isocitrate <=> cis-Aconitate + H2O (R01900, EC 4.2.1.3). Catalysed by aconitate hydratase: 107161881, 107161934, 107169247. Alternatively: Citrate <=> Isocitrate (R01324, EC 4.2.1.3). Catalysed by aconitate hydratase: 107161881, 107161934, 107169247.
3) Isocitrate => 2-Oxoglutarate. Isocitrate + NADP+ <=> Oxalosuccinate + NADPH + H+ (R01899, EC 1.1.1.42). Catalysed by isocitrate dehydrogenase: 107166349, Idh (107170921). Then: Oxalosuccinate <=> 2-Oxoglutarate + CO2 (R00268, EC 1.1.1.42). Catalysed by isocitrate dehydrogenase: 107166349, Idh. Alternatively: Isocitrate + NADP+ <=> 2-Oxoglutarate + CO2 + NADPH + H+ (R00267, EC 1.1.1.42). Catalysed by isocitrate dehydrogenase: 107166349, Idh. Alternatively: Isocitrate + NAD+ <=> 2-Oxoglutarate + CO2 + NADH + H+ (R00709, EC 1.1.1.41). Catalysed by isocitrate dehydrogenase (NAD+): 107164422, 107168517, Idh3g (107168686), Idh3a (107170454).

Further reactions
3-Methyl-2-oxobutanoic acid <=> L-Valine. L-Valine + 2-Oxoglutarate <=> 3-Methyl-2-oxobutanoic acid + L-Glutamate (R01214, EC 2.6.1.42). Catalysed by branched-chain amino acid aminotransferase: Bcat (107163248).
(S)-3-Methyl-2-oxopentanoic acid <=> L-Isoleucine. L-Isoleucine + 2-Oxoglutarate <=> (S)-3-Methyl-2-oxopentanoic acid + L-Glutamate (R02199, EC 2.6.1.42). Catalysed by branched-chain amino acid aminotransferase: Bcat.
N-Acetylornithine => L-Ornithine. N-Acetylornithine + H2O <=> Acetate + L-Ornithine (R00669, EC 3.5.1.14). Catalysed by aminoacylase: 107171543, 107171544.
2-Oxoglutarate <=> L-Glutamate. L-Alanine + 2-Oxoglutarate <=> Pyruvate + L-Glutamate (R00258, EC 2.6.1.2). Catalysed by alanine transaminase: 107166280.
Links 2-Oxoglutarate + L-Phenylalanine and L-Glutamate + Phenylpyruvate. L-Phenylalanine + 2-Oxoglutarate <=> Phenylpyruvate + L-Glutamate (R00694, EC 2.6.1.1). Catalysed by aspartate aminotransferase, cytoplasmic: Got1 (107173437); aspartate aminotransferase, mitochondrial: Got2 (107162363).
Links 2-Oxoglutarate + L-Tyrosine and L-Glutamate + 3-(4-Hydroxyphenyl)pyruvate. L-Tyrosine + 2-Oxoglutarate <=> 3-(4-Hydroxyphenyl)pyruvate + L-Glutamate (R00734, EC 2.6.1.1). Catalysed by aspartate aminotransferase, cytoplasmic: Got1; aspartate aminotransferase, mitochondrial: Got2.
2-Oxoglutarate => Succinyl-CoA. 2-Oxoglutarate + CoA + NAD+ <=> Succinyl-CoA + CO2 + NADH + H+ (R08549, EC 1.2.1.105). Catalysed by 2-oxoglutarate dehydrogenase E1 component: Ogdh (107173786); dihydrolipoyl dehydrogenase: 107173577; 2-oxoglutarate dehydrogenase E2 component (dihydrolipoamide succinyltransferase): 107174014.
2-Oxoadipate => Glutaryl-CoA. 2-Oxoadipate + CoA + NAD+ <=> Glutaryl-CoA + CO2 + NADH + H+ (R01933, EC 1.2.1.-). Catalysed by dihydrolipoyl dehydrogenase: 107173577; 2-oxoglutarate dehydrogenase E2 component (dihydrolipoamide succinyltransferase): 107174014.
2-Oxoadipate <=> L-2-Aminoadipate. L-2-Aminoadipate + 2-Oxoglutarate <=> 2-Oxoadipate + L-Glutamate (R01939, EC 2.6.1.39). Catalysed by kynurenine/2-aminoadipate aminotransferase: 107170518, 107171505.
Pyruvate => Acetyl-CoA. Pyruvate + CoA + NAD+ <=> Acetyl-CoA + CO2 + NADH + H+ (R00209, EC 1.2.1.104). Catalysed by pyruvate dehydrogenase E1 component subunit alpha: 107162157, 107162867; pyruvate dehydrogenase E1 component subunit beta: Pdhb (107166793); dihydrolipoyl dehydrogenase: 107173577; pyruvate dehydrogenase E2 component (dihydrolipoyllysine-residue acetyltransferase): 107161950, 107173473.
3-Methyl-2-oxobutanoic acid => 2-Methylpropanoyl-CoA. 3-Methyl-2-oxobutanoic acid + CoA + NAD+ <=> 2-Methylpropanoyl-CoA + CO2 + NADH + H+ (R01210, EC 1.2.1.25). Catalysed by 2-oxoisovalerate dehydrogenase E1 component subunit alpha: 107164084, 107166109; 2-oxoisovalerate dehydrogenase E1 component subunit beta: BckdhB (107171294); dihydrolipoyl dehydrogenase: 107173577; 2-oxoisovalerate dehydrogenase E2 component (dihydrolipoyl transacylase): Dbct (107167793).
2-Oxobutanoate <=> (S)-2-Aminobutanoate. (S)-2-Aminobutanoate + 2-Oxoglutarate <=> 2-Oxobutanoate + L-Glutamate (R10991, EC 2.6.1.42). Catalysed by branched-chain amino acid aminotransferase: Bcat.
2-Oxobutanoate <=> (S)-2-Aminobutanoate. L-Alanine + 2-Oxobutanoate <=> Pyruvate + (S)-2-Aminobutanoate (R10992, EC 2.6.1.44). Catalysed by alanine-glyoxylate transaminase / (R)-3-amino-2-methylpropionate-pyruvate transaminase: 107162134.
(S)-3-Methyl-2-oxopentanoic acid => (S)-2-Methylbutanoyl-CoA. (S)-3-Methyl-2-oxopentanoic acid + CoA + NAD+ <=> (S)-2-Methylbutanoyl-CoA + CO2 + NADH + H+ (R03171, EC 1.2.1.25). Catalysed by 2-oxoisovalerate dehydrogenase E1 component subunit alpha: 107164084, 107166109; 2-oxoisovalerate dehydrogenase E1 component subunit beta: BckdhB; dihydrolipoyl dehydrogenase: 107173577; 2-oxoisovalerate dehydrogenase E2 component (dihydrolipoyl transacylase): Dbct.
Oxaloacetate <=> L-Aspartate. L-Aspartate + 2-Oxoglutarate <=> Oxaloacetate + L-Glutamate (R00355, EC 2.6.1.1). Catalysed by aspartate aminotransferase, cytoplasmic: Got1; aspartate aminotransferase, mitochondrial: Got2.
4-Methyl-2-oxopentanoate <=> L-Leucine. L-Leucine + 2-Oxoglutarate <=> 4-Methyl-2-oxopentanoate + L-Glutamate (R01090, EC 2.6.1.42). Catalysed by branched-chain amino acid aminotransferase: Bcat.
4-Methyl-2-oxopentanoate => 3-Methylbutanoyl-CoA. 4-Methyl-2-oxopentanoate + CoA + NAD+ <=> 3-Methylbutanoyl-CoA + CO2 + NADH + H+ (R01651, EC 1.2.1.25). Catalysed by 2-oxoisovalerate dehydrogenase E1 component subunit alpha: 107164084, 107166109; 2-oxoisovalerate dehydrogenase E1 component subunit beta: BckdhB; dihydrolipoyl dehydrogenase: 107173577; 2-oxoisovalerate dehydrogenase E2 component (dihydrolipoyl transacylase): Dbct.
L-Alanine <=> Pyruvate. L-Alanine + Glyoxylate <=> Pyruvate + Glycine (R00369, EC 2.6.1.44). Catalysed by alanine-glyoxylate transaminase / (R)-3-amino-2-methylpropionate-pyruvate transaminase: 107162134.
Links 2-Oxo-5-methylthiopentanoic acid and Homomethionine. 2-Oxo-5-methylthiopentanoic acid + L-Amino acid <=> Homomethionine + 2-Oxo acid (R08622, EC 2.6.1.-). Catalysed by branched-chain amino acid aminotransferase: Bcat.
Links 2-Oxo-6-methylthiohexanoic acid and Dihomomethionine. 2-Oxo-6-methylthiohexanoic acid + L-Amino acid <=> Dihomomethionine + 2-Oxo acid (R08626, EC 2.6.1.-). Catalysed by branched-chain amino acid aminotransferase: Bcat.

Modules complete in this genome
Citrate cycle, first carbon oxidation, oxaloacetate => 2-oxoglutarate (M00010)
Citrate cycle, second carbon oxidation, 2-oxoglutarate => oxaloacetate (M00011)
Pyruvate oxidation, pyruvate => acetyl-CoA (M00307)
